Purine synthesis in Streptococcus mutans SM1
Subsystem of AGORA2 Streptococcus mutans SM1, a genome-scale metabolic model of Streptococcus mutans SM1, version 2.01. It holds 11 reactions and 11 genes.

- N6-(1,2-Dicarboxyethyl)-AMP <=> AMP + Fumarate in the cytosol. adenylsuccinate lyase (EC 4.3.2.2), encoded by (WP_002307472.1 or SMU98_RS02335) or (SMU98_RS02335 or WP_002307472.1).
- (S)-2-[5-Amino-1-(5-phospho-D-ribosyl)imidazole-4-carboxamido]succinate <=> 5-Amino-1-(5-Phospho-D-ribosyl)imidazole-4-carboxamide + Fumarate in the cytosol. adenylosuccinate lyase (EC 4.3.2.2), encoded by (SMU98_RS02335 or WP_002307472.1) or (WP_002307472.1 or SMU98_RS02335).
- 10-Formyltetrahydrofolate + 5-Amino-1-(5-Phospho-D-ribosyl)imidazole-4-carboxamide <=> 5-Formamido-1-(5-phospho-D-ribosyl)imidazole-4-carboxamide + 5,6,7,8-Tetrahydrofolate in the cytosol. Phosphoribosylaminoimidazolecarboxamide Formyltransferase (EC 2.1.2.3), encoded by 857108.3.1526_12.peg.
- H2O + IMP <=> 5-Formamido-1-(5-phospho-D-ribosyl)imidazole-4-carboxamide in the cytosol. IMP Cyclohydrolase (EC 2.1.2.3, 3.5.4.10), encoded by 857108.3.1526_12.peg.
- L-glutamine + H2O + 5-Phospho-alpha-D-ribose 1-diphosphate => L-glutamate + Diphosphate + 5-Phospho-beta-D-ribosylamine in the cytosol. Glutamine Phosphoribosyldiphosphate Amidotransferase (EC 2.4.2.14), encoded by 857108.3.1529.peg.
- ATP + Glycine + 5-Phospho-beta-D-ribosylamine => ADP + N1-(5-Phospho-D-ribosyl)glycinamide + H+ + phosphate in the cytosol. phosphoribosylglycinamide synthetase (EC 6.3.4.13), encoded by 857108.3.1482.peg.
- 10-Formyltetrahydrofolate + N1-(5-Phospho-D-ribosyl)glycinamide => N2-Formyl-N1-(5-phospho-D-ribosyl)glycinamide + H+ + 5,6,7,8-Tetrahydrofolate in the cytosol. phosphoribosylglycinamide formyltransferase, irreversible (EC 2.1.2.2), encoded by 857108.3.1527_3.peg.
- ATP + N2-Formyl-N1-(5-phospho-D-ribosyl)glycinamide + L-glutamine + H2O => ADP + 2-(Formamido)-N1-(5-phospho-D-ribosyl)acetamidine + L-glutamate + H+ + phosphate in the cytosol. Phosphoribosylformylglycinamidine Synthase (EC 6.3.5.3), encoded by 857108.3.1531_5_6.peg or 857108.3.1531_5_6.peg.
- ATP + 2-(Formamido)-N1-(5-phospho-D-ribosyl)acetamidine => ADP + 5-amino-1-(5-phospho-D-ribosyl)imidazole + 2 H+ + phosphate in the cytosol. phosphoribosylaminoimidazole synthase (EC 6.3.3.1), encoded by 857108.3.1528_8.peg.
- 5-amino-1-(5-phospho-D-ribosyl)imidazole + ATP + Bicarbonate => 5-amino-1-(5-phospho-D-ribosyl)imidazole-4-carboxylate + ADP + H+ + phosphate in the cytosol. Phosphoribosylaminoimidazole carboxylase (EC 4.1.1.21), encoded by 857108.3.1479_9.peg or 857108.3.1480_22.peg.
- 5-amino-1-(5-phospho-D-ribosyl)imidazole-4-carboxylate + L-aspartate + ATP => (S)-2-[5-Amino-1-(5-phospho-D-ribosyl)imidazole-4-carboxamido]succinate + ADP + H+ + phosphate in the cytosol. phosphoribosylaminoimidazolesuccinocarboxamide synthase (EC 6.3.2.6), encoded by 857108.3.1532_10.peg.